1_base (AuReMe/MeneVal): D-galacturonate degradation I
Organism: an organism or community that the file does not name
4 reactions and 6 genes.

reaction | equation | compartment | EC | gene rule | PMID
Altronate hydrolase | D-altronate → H2O + 2-dehydro-3-deoxy-D-gluconate | cytosol | - | c3849 | -
2-dehydro-3-deoxygluconokinase | 2-dehydro-3-deoxy-D-gluconate + ATP → H+ + 2-dehydro-3-deoxy-D-gluconate 6-phosphate + ADP | cytosol | - | (c2176) or (c4337) | -
KHG/KDPG aldolase | 2-dehydro-3-deoxy-D-gluconate 6-phosphate → pyruvate + D-glyceraldehyde 3-phosphate | cytosol | - | (c4777) or (c2263) | -
Uronate isomerase | aldehydo-D-galacturonate ⇌ D-tagaturonate | cytosol | - | c3850 | -